Purine metabolism in Xylanibacter rarus
Subsystem of 1676614.3 (emmamglass/ProbioticsAndWomensHealth), a genome-scale metabolic model of Xylanibacter rarus. It holds 73 reactions and 78 genes.
The model file names no subsystems; reactions are grouped by the subsystem or pathway that their identifiers have in BiGG, VMH, KEGG or MetaCyc, so a group may be only a fragment of its pathway.
Gene identifiers with a prefix, such as pdn:HMPREF9137_1654, appear to be sequence matches in KEGG and can belong to other species.

reaction | equation | compartment | EC | gene rule | PMID
3.6.4.9-RXN | H2O + ATP => ADP + Phosphate + H+ | cytosol | 3.6.1.15, 3.6.1.3, 3.6.1.5 | pdn:HMPREF9137_1654 or saf:SULAZ_1426 or sulz:C1J03_10775 or bif:N288_15315 or msv:Mesil_0129 or ctak:4412677_00474 | -
Sulfate Adenylyltransferase | APS + PPi => Sulfate + ATP | cytosol | 2.7.7.4 | cck:Ccar_10415 or kna:B0W47_02390 or bob:GN304_01215 or swd:Swoo_1687 or pvs:A1sIA79_06410 or nio:NITINOP_1277 or mfn:Ga0123462_0407 | -
Adenylylsulfate Kinase | ATP + APS <=> 3-phosphoadenylylsulfate + ADP + H+ | cytosol | 2.7.1.25 | cck:Ccar_10415 or kna:B0W47_02390 or bob:GN304_01215 or pvs:A1sIA79_06410 or nio:NITINOP_1277 | -
5'-Nucleotidase | H2O + AMP => Adenosine + Phosphate | cytosol | 3.1.3.5 | peo:AS203_01950 or peo:AS203_09005 or lan:Lacal_2144 or bthv:CQJ30_17140 or cts:Ctha_0342 or dun:FDZ78_08885 | -
Purine Nucleoside Phosphorylase | Phosphate + Adenosine <=> Adenine + Ribose 1-phosphate | cytosol | 2.4.2.1 | peo:AS203_02085 | -
ADENPRIBOSYLTRAN-RXN | Adenine + PRPP => PPi + AMP + H+ | cytosol | 2.4.2.7, 2.4.2.8 | pro:HMPREF0669_01106 or peo:AS203_11930 | -
Deoxyadenosine:orthophosphate ribosyltransferase | Adenine + deoxyribose-1-phosphate => Phosphate + Deoxyadenosine | cytosol | 2.4.2.1 | peo:AS203_02085 | -
Inosine:Phosphate Alpha-D-Ribosyltransferase | HYXN + Ribose 1-phosphate => Phosphate + Inosine | cytosol | 2.4.2.1, 2.4.2.15 | peo:AS203_02085 | -
5'-AMP nucleotidase | IMP + H2O <=> Inosine + Phosphate | cytosol | 3.1.3.5, 3.1.3.99 | peo:AS203_01950 or peo:AS203_09005 or lan:Lacal_2144 or bthv:CQJ30_17140 or cts:Ctha_0342 or dun:FDZ78_08885 | -
Xanthosine:Orthophosphate Ribosyltransferase | XAN + Ribose 1-phosphate => Phosphate + Xanthosine | cytosol | 2.4.2.-, 2.4.2.1 | peo:AS203_02085 | -
Purine Nucleoside Phosphorylase | Guanine + Ribose 1-phosphate => Phosphate + Guanosine | cytosol | 2.4.2.1, 2.4.2.15 | peo:AS203_02085 | -
5'-AMP nucleotidase | GMP + H2O <=> Guanosine + Phosphate | cytosol | 3.1.3.5 | peo:AS203_01950 or peo:AS203_09005 or lan:Lacal_2144 or bthv:CQJ30_17140 or cts:Ctha_0342 or dun:FDZ78_08885 | -
2'-Deoxyadenosine 5'-monophosphate phosphohydrolase | dAMP + H2O => Deoxyadenosine + Phosphate | cytosol | 3.1.3.5 | peo:AS203_01950 or peo:AS203_09005 or lan:Lacal_2144 or bthv:CQJ30_17140 or cts:Ctha_0342 or dun:FDZ78_08885 | -
Adenylate Cyclase, Nucleus | ATP => cAMP + PPi + H+ | cytosol | 4.6.1.1 | rhl:LPU83_pLPU83d0820 or cmr:Cycma_3864 or lbo:LBWT_16550 or lvn:BWR22_08240 or dori:FH5T_13955 or fse:DI487_15820 or mtt:Ftrac_1305 or aba:Acid345_2395 or anp:FK178_09415 or marb:CJ263_19585 or pru:PRU_2493 or bof:FQV39_14950 or lfs:HFV01_24045 or aalg:AREALGSMS7_02191 or cyc:PCC7424_5004 | -
Adenosine 3',5'-Phosphate 5'-Nucleotidohydrolase, Nucleus | H2O + cAMP => AMP + H+ | cytosol | 3.1.4.17, 3.1.4.53 | scu:SCE1572_35490 or nbv:T478_0418 or gar:AOZ07_14780 | -
Guanylate Cyclase, Nucleus | GTP => cGMP + PPi + H+ | cytosol | 4.6.1.1, 4.6.1.2 | rhl:LPU83_pLPU83d0820 or cmr:Cycma_3864 or lbo:LBWT_16550 or lvn:BWR22_08240 or dori:FH5T_13955 or fse:DI487_15820 or mtt:Ftrac_1305 or aba:Acid345_2395 or anp:FK178_09415 or marb:CJ263_19585 or pru:PRU_2493 or bof:FQV39_14950 or lfs:HFV01_24045 or aalg:AREALGSMS7_02191 or cyc:PCC7424_5004 | -
ATP:IDP phosphotransferase | IDP + ATP <=> ITP + ADP | cytosol | 2.7.4.6 | bcel:BcellWH2_04463 | -
Inosine 5'-triphosphate pyrophosphohydrolase | H2O + ITP => PPi + 2 H+ + IMP | cytosol | 3.6.1.-, 3.6.1.19, 3.6.1.8 | bvu:BVU_2575 or bsa:Bacsa_2286 | -
ADENYLOSUCCINATE-SYNTHASE-RXN | GTP + L-Aspartate + IMP => Adenylosuccinate + Phosphate + GDP + 2 H+ | cytosol | 6.3.4.4 | pru:PRU_0986 | -
6-N-(1,2-dicarboxyethyl)AMP AMP-lyase | Adenylosuccinate <=> AMP + Fumarate | cytosol | 4.3.2.2 | poc:NCTC13071_00309 | -
6-N-(1,2-Dicarboxyethyl)Amp Amp-Lyase | SAICAR <=> Fumarate + AICAR | cytosol | 4.3.2.2 | poc:NCTC13071_00309 | -
10-Formyltetrahydrofolate:5'-phosphoribosyl-5-amino-4- | 10-Formyltetrahydrofolate + AICAR <=> FAICAR + Tetrahydrofolate | cytosol | 2.1.2.3 | alq:C7Y71_005445 or poc:NCTC13071_02339 | -
Phosphoribosylglycinamide Formyltransferase | 10-Formyltetrahydrofolate + GAR <=> H+ + Tetrahydrofolate + N-Formyl-GAR | cytosol | 2.1.2.2 | pru:PRU_2043 or pru:PRU_0175 | -
Phosphoribosylformylglycinamidine Synthase | N-Formyl-GAR + H2O + ATP + L-Glutamine => 5'-Phosphoribosylformylglycinamidine + ADP + Phosphate + L-Glutamate + H+ | cytosol | 6.3.5.3 | pru:PRU_2663 | -
Phosphoribosylformylglycinamidine Cyclo-Ligase | ATP + 5'-Phosphoribosylformylglycinamidine <=> AIR + ADP + Phosphate + H+ | cytosol | 6.3.3.1 | pfus:ADJ77_08985 | -
IMP 1,2-hydrolase (decyclizing) | FAICAR => H2O + IMP | cytosol | 2.1.2.3, 3.5.4.10 | alq:C7Y71_005445 or poc:NCTC13071_02339 | -
IMP dehydrogenase | H2O + NAD + IMP <=> NADH + H+ + XMP | cytosol | 1.1.1.205 | mig:Metig_1011 or peo:AS203_10010 | -
Xanthosine 5'-Phosphate Phosphohydrolase | XMP + H2O => Xanthosine + Phosphate | cytosol | 3.1.3.5 | peo:AS203_01950 or peo:AS203_09005 or lan:Lacal_2144 or bthv:CQJ30_17140 or cts:Ctha_0342 or dun:FDZ78_08885 | -
Gmp Synthetase | ATP + NH3 + XMP => PPi + AMP + 3 H+ + GMP | cytosol | 6.3.4.1, 6.3.5.2 | pit:PIN17_A1297 | -
Guanylate Kinase | ATP + H+ + GMP <=> ADP + GDP | cytosol | 2.7.4.8 | btho:Btheta7330_01036 | -
GMP synthase | H2O + ATP + L-Glutamine + XMP => PPi + AMP + L-Glutamate + 3 H+ + GMP | cytosol | 6.3.5.2 | pit:PIN17_A1297 | -
ATP:ADP phosphatransferase | => | several | - | bcel:BcellWH2_04463 | - Closed in the default model.
Gdp Phosphotransferase | ATP + GDP <=> ADP + GTP | cytosol | 2.7.4.6 | bcel:BcellWH2_04463 | -
Atp:Didp Phosphotransferase | dIDP + ATP <=> dITP + ADP | cytosol | 2.7.4.6 | bcel:BcellWH2_04463 | -
2'-Deoxyinosine-5'-triphosphate pyrophosphohydrolase | H2O + dITP => dIMP + PPi + 2 H+ | cytosol | 3.6.1.-, 3.6.1.19 | bvu:BVU_2575 or bsa:Bacsa_2286 | -
XTP pyrophosphohydrolase | XTP + H2O => PPi + 2 H+ + XMP | cytosol | 3.6.1.-, 3.6.1.19, 3.6.1.66 | bvu:BVU_2575 or bsa:Bacsa_2286 | -
GTP diphosphohydrolase (diphosphate-forming) | H2O + GTP => PPi + 2 H+ + GMP | cytosol | 3.6.1.19, 3.6.1.8 | bvu:BVU_2575 or bsa:Bacsa_2286 | -
Hydroxyisourate Hydrolase | 5-Hydroxyisourate + H2O <=> 5-Hydroxy-2-oxo-4-ureido-2,5-dihydro-1H-imidazole-5-carboxylate + H+ | cytosol | 3.5.2.17 | bvs:BARVI_05770 | -
2',3'-Cyclic GMP 3'-nucleotidohydrolase | 2',3'-Cyclic GMP + H2O <=> Gp + H+ | cytosol | 3.1.4.16 | bthv:CQJ30_17140 or peo:AS203_04765 or cts:Ctha_0342 | -
3'-nucleotidase (GMP) | H2O + Gp => Phosphate + Guanosine | cytosol | 3.1.3.6 | bthv:CQJ30_17140 or peo:AS203_04765 or cts:Ctha_0342 | -
2',3'-Cyclic AMP 3'-nucleotidohydrolase | 2',3'-Cyclic AMP + H2O <=> 3'-AMP + H+ | cytosol | 3.1.4.16 | bthv:CQJ30_17140 or peo:AS203_04765 or cts:Ctha_0342 | -
3'-Adenosine monophosphate phosphohydrolase | H2O + 3'-AMP => Phosphate + Adenosine | cytosol | 3.1.3.6 | bthv:CQJ30_17140 or peo:AS203_04765 or cts:Ctha_0342 | -
APS:ATP adenylyltransferase | ATP + APS => AppppA + Sulfate + H+ | cytosol | 2.7.7.53 | paeq:R50912_01205 or camg:CAMM_06220 | -
ADP:ATP adenylyltransferase | ATP + ADP => Phosphate + H+ + AppppA | cytosol | 2.7.7.53 | paeq:R50912_01205 or camg:CAMM_06220 | -
Hypoxanthine Phosphoribosyltransferase | HYXN + PRPP => PPi + H+ + IMP | cytosol | 2.4.2.8 | pro:HMPREF0669_01106 | -
Diphosphate 5-Phospho-Alpha-D-Ribosyltransferase | Guanine + PRPP => PPi + H+ + GMP | cytosol | 2.4.2.22, 2.4.2.7, 2.4.2.8 | pro:HMPREF0669_01106 or bvu:BVU_2532 or peo:AS203_11930 | -
Bis(5'-Adenosyl)-Triphosphatase | ApppA + H2O => ADP + AMP + H+ | cytosol | 3.6.1.29 | kba:A0U89_01885 | -
Guanine Deaminase | H2O + H+ + Guanine => NH3 + XAN | cytosol | 3.5.4.3 | bcel:BcellWH2_00967 | -
Xmp:Pyrophosphate Phosphoribosyltransferase | XAN + PRPP => PPi + H+ + XMP | cytosol | 2.4.2.22, 2.4.2.8 | pro:HMPREF0669_01106 or bvu:BVU_2532 | -
2'-Deoxyguanosine 5'-diphosphate:oxidized-thioredoxin | GDP + trdrd <=> H2O + dGDP + trdox | cytosol | 1.17.4.1 | peo:AS203_06495 or erm:EYR00_05710 | -
Dgdp Phosphotransferase | dGDP + ATP <=> dGTP + ADP | cytosol | 2.7.4.6 | bcel:BcellWH2_04463 | -
2'-Deoxyguanosine 5'-triphosphate diphosphohydrolase | H2O + dGTP => PPi + 2 H+ + dGMP | cytosol | 3.6.1.-, 3.6.1.19 | bvu:BVU_2575 or bsa:Bacsa_2286 | -
2'-Deoxyguanosine 5'-monophosphate phosphohydrolase | dGMP + H2O => Deoxyguanosine + Phosphate | cytosol | 3.1.3.5 | peo:AS203_01950 or peo:AS203_09005 or lan:Lacal_2144 or bthv:CQJ30_17140 or cts:Ctha_0342 or dun:FDZ78_08885 | -
dGTP triphosphohydrolase | H2O + dGTP <=> Triphosphate + Deoxyguanosine + H+ | cytosol | 3.1.5.1 | poc:NCTC13071_02577 | -
Dgmp Phosphotransferase | ATP + H+ + dGMP <=> ADP + dGDP | cytosol | 2.7.4.12, 2.7.4.8 | btho:Btheta7330_01036 | -
dATP:pyruvate O2-phosphotransferase | Phosphoenolpyruvate + H+ + dGDP <=> Pyruvate + dGTP | cytosol | 2.7.1.40 | peo:AS203_08800 | -
GTP:pyruvate 2-O-phosphotransferase | GDP + Phosphoenolpyruvate + H+ <=> Pyruvate + GTP | cytosol | 2.7.1.40 | peo:AS203_08800 | -
dATP:pyruvate 2-O-phosphotransferase | Phosphoenolpyruvate + H+ + dADP <=> Pyruvate + dATP | cytosol | 2.7.1.40 | peo:AS203_08800 | -
Dadp Phosphotransferase | dADP + ATP <=> dATP + ADP | cytosol | 2.7.4.6 | bcel:BcellWH2_04463 | -
2'-Deoxyadenosine 5'-diphosphate:oxidized-thioredoxin | ADP + trdrd <=> H2O + dADP + trdox | cytosol | 1.17.4.1 | peo:AS203_06495 or erm:EYR00_05710 | -
Atp:Damp Phosphotransferase | ATP + H+ + dAMP <=> ADP + dADP | cytosol | 2.7.4.11, 2.7.4.3 | pro:HMPREF0669_01107 | -
Glutamine Ribosylpyrophosphate 5-Phosphate Amidotransferase | H2O + L-Glutamine + PRPP => PPi + L-Glutamate + H+ + 5-Phosphoribosylamine | cytosol | 2.4.2.14 | peo:AS203_04410 or bhl:Bache_1673 | -
Phosphoribosylglycinamide Synthetase | 5-Phosphoribosylamine + ATP + Glycine => ADP + Phosphate + H+ + GAR | cytosol | 6.3.4.13 | poc:NCTC13071_02065 | -
Gtp Diphosphokinase | ATP + GTP <=> AMP + 2 H+ + Guanosine 5'-triphosphate,3'-diphosphate | cytosol | 2.7.6.5 | poc:NCTC13071_01126 or peo:AS203_01975 | -
Guanosine-5'-Triphosphate,3'-Diphosphate Pyrophosphatase | Guanosine 5'-triphosphate,3'-diphosphate + H2O => Guanosine 3',5'-bis(diphosphate) + Phosphate + H+ | cytosol | 3.6.1.11, 3.6.1.40 | bvu:BVU_3507 or tav:G4V39_10830 | -
Guanosine-3',5'-bis(diphosphate) 3'-pyrophosphohydrolase | H2O + Guanosine 3',5'-bis(diphosphate) => PPi + GDP | cytosol | 3.1.7.2 | poc:NCTC13071_01126 or peo:AS203_01975 | -
5-carboxyamino-1-(5-phospho-D-ribosyl)imidazole carboxymutase | 5'-Phosphoribosyl-4-carboxy-5-aminoimidazole => 5-phosphoribosyl-5-carboxyaminoimidazole + H+ | cytosol | 5.4.99.18 | peo:AS203_11005 | -
Adenylokinase | ATP + AMP + H+ <=> 2 ADP | cytosol | 2.7.4.3 | pro:HMPREF0669_01107 | -
Deoxyguanosine:orthophosphate ribosyltransferase | Guanine + deoxyribose-1-phosphate => Phosphate + Deoxyguanosine | cytosol | 2.4.2.1, 2.4.2.4 | peo:AS203_02085 | -
Deoxyinosine:orthophosphate ribosyltransferase | HYXN + deoxyribose-1-phosphate => Deoxyinosine + Phosphate | cytosol | 2.4.2.1, 2.4.2.4 | peo:AS203_02085 | -
Adp-Ribose Pyrophosphatase | ADPribose + H2O => AMP + 2 H+ + ribose-5-phosphate | cytosol | 3.6.1.-, 3.6.1.13, 3.6.1.21 | cya:CYA_2135 or bsa:Bacsa_2349 | -
1-(5'-Phosphoribosyl)-5-Amino-4-Imidazolecarboxamide:Pyrophosphate Phosphoribosyltransferase | 5-Amino-4-imidazolecarboxyamide + PRPP => AICAR + PPi + H+ | cytosol | 2.4.2.7 | peo:AS203_11930 | -
Phosphoribosylaminoimidazole-Succinocarboxamide Synthetase | ATP + L-Aspartate + 5'-Phosphoribosyl-4-carboxy-5-aminoimidazole => ADP + Phosphate + 2 H+ + SAICAR | cytosol | 6.3.2.6 | pje:CRM71_10900 | -

Genes: pdn:HMPREF9137_1654, saf:SULAZ_1426, sulz:C1J03_10775, bif:N288_15315, msv:Mesil_0129, ctak:4412677_00474, pru:PRU_2663, cck:Ccar_10415, kna:B0W47_02390, bob:GN304_01215, swd:Swoo_1687, pvs:A1sIA79_06410, nio:NITINOP_1277, mfn:Ga0123462_0407, peo:AS203_01950, peo:AS203_09005, lan:Lacal_2144, bthv:CQJ30_17140, cts:Ctha_0342, dun:FDZ78_08885, pru:PRU_2043, pru:PRU_0175, rhl:LPU83_pLPU83d0820, cmr:Cycma_3864, lbo:LBWT_16550, lvn:BWR22_08240, dori:FH5T_13955, fse:DI487_15820, mtt:Ftrac_1305, aba:Acid345_2395, anp:FK178_09415, marb:CJ263_19585, pru:PRU_2493, bof:FQV39_14950, lfs:HFV01_24045, aalg:AREALGSMS7_02191, cyc:PCC7424_5004, bcel:BcellWH2_04463, bvu:BVU_2575, bsa:Bacsa_2286, alq:C7Y71_005445, poc:NCTC13071_02339, bvs:BARVI_05770, pru:PRU_0986, pit:PIN17_A1297, peo:AS203_04765, poc:NCTC13071_02065, paeq:R50912_01205, camg:CAMM_06220, pro:HMPREF0669_01106, peo:AS203_11930, bvu:BVU_2532, bvu:BVU_3507, tav:G4V39_10830, kba:A0U89_01885, bcel:BcellWH2_00967, peo:AS203_06495, erm:EYR00_05710, peo:AS203_04410, bhl:Bache_1673, poc:NCTC13071_02577, poc:NCTC13071_01126, peo:AS203_01975, peo:AS203_11005, pro:HMPREF0669_01107, peo:AS203_02085, btho:Btheta7330_01036, poc:NCTC13071_00309, scu:SCE1572_35490, nbv:T478_0418, gar:AOZ07_14780, mig:Metig_1011, peo:AS203_10010, peo:AS203_08800, cya:CYA_2135, bsa:Bacsa_2349, pfus:ADJ77_08985, pje:CRM71_10900